Valine, leucine, and isoleucine metabolism in an organism or community that the file does not name
Subsystem of SRR9221955.asm1 (Gibbons-Lab/2021_microbiome_course_data), a genome-scale metabolic model of an organism or community that the file does not name. It holds 22 reactions and 10 genes.
The model file names no subsystems; reactions are grouped by the subsystem or pathway that their identifiers have in BiGG, VMH, KEGG or MetaCyc, so a group may be only a fragment of its pathway.

1. 3-hydroxyisobutyryl-CoA hydrolase, EC 3.1.2.4
   (S)-3-Hydroxyisobutyryl-CoA + H2O => 3-Hydroxy-2-methylpropanoate + Coenzyme A + H+  (cytosol)
   MetaNetX MNXR137943

2. 3-hydroxyisobutyrate dehydrogenase, EC 1.1.1.35
   3-Hydroxy-2-methylpropanoate + Nicotinamide adenine dinucleotide => H+ + (S)-Methylmalonate semialdehyde + Nicotinamide adenine dinucleotide - reduced  (cytosol)
   Genes: k79_169_26
   MetaNetX MNXR100633

3. L 3 aminoisobutyrate transaminase
   L-Alanine + (S)-Methylmalonate semialdehyde <=> L-3-Amino-isobutanoate + Pyruvate  (cytosol)

4. Valine-pyruvate aminotransferase, EC 2.6.1.66
   3-Methyl-2-oxobutanoate + L-Alanine <=> Pyruvate + L-Valine  (cytosol)
   Genes: k79_24_39
   Rhea 22912, 22913; KEGG R01215; MetaNetX MNXR105217

5. 2-aceto-2-hydroxybutanoate synthase, EC 2.2.1.6
   2-Oxobutanoate + H+ + Pyruvate => (S)-2-Aceto-2-hydroxybutanoate + CO2  (cytosol)
   Rhea 27654, 27655; KEGG R08648; MetaNetX MNXR95260

6. Ketol-acid reductoisomerase (2-Acetolactate), EC 1.1.1.86
   (S)-2-Aceto-2-hydroxybutanoate + H+ + Nicotinamide adenine dinucleotide phosphate - reduced <=> (R)-2,3-Dihydroxy-3-methylpentanoate + Nicotinamide adenine dinucleotide phosphate  (cytosol)
   Rhea 13493, 13494; MetaNetX MNXR100902

7. Dihydroxy-acid dehydratase (2,3-dihydroxy-3-methylpentanoate), EC 4.2.1.9
   (R)-2,3-Dihydroxy-3-methylpentanoate => (S)-3-Methyl-2-oxopentanoate + H2O  (cytosol)
   Rhea 27694, 27695; KEGG R05070; MetaNetX MNXR97359

8. Isoleucine transaminase, EC 2.6.1.42
   2-Oxoglutarate + L-Isoleucine <=> (S)-3-Methyl-2-oxopentanoate + L-Glutamate  (cytosol)
   Genes: k79_30_51
   Rhea 24801, 24802; KEGG R02199; MetaNetX MNXR96228

9. Leucine transaminase, EC 2.6.1.42, 2.6.1.6, 2.6.1.67
   2-Oxoglutarate + L-Leucine <=> 4-Methyl-2-oxopentanoate + L-Glutamate  (cytosol)
   Genes: k79_30_51
   Rhea 18321, 18322; KEGG R01090; MetaNetX MNXR96229

10. Valine transaminase, EC 2.6.1.42, 2.6.1.6
   2-Oxoglutarate + L-Valine <=> 3-Methyl-2-oxobutanoate + L-Glutamate  (cytosol)
   Genes: k79_30_51
   Rhea 24813, 24814; KEGG R01214; MetaNetX MNXR96230

11. 2-isopropylmalate synthase, EC 2.3.3.13
   3-Methyl-2-oxobutanoate + Acetyl-CoA + H2O => 3-Carboxy-3-hydroxy-4-methylpentanoate + Coenzyme A + H+  (cytosol)
   Genes: k79_24_57
   Rhea 21524, 21525; KEGG R01213; MetaNetX MNXR100879

12. 2-isopropylmalate hydratase, EC 4.2.1.33
   2-Isopropylmaleate + H2O <=> 3-Carboxy-3-hydroxy-4-methylpentanoate  (cytosol)
   Genes: k79_24_58
   Rhea 16293, 16294; KEGG R03968; MetaNetX MNXR100826

13. Acetolactate synthase, EC 2.2.1.6
   H+ + 2 Pyruvate => (S)-2-Acetolactate + CO2  (cytosol)
   Rhea 25249, 25250; KEGG R00226; MetaNetX MNXR95271

14. Ketol-acid reductoisomerase (2,3-dihydroxy-3-methylbutanoate), EC 1.1.1.383, 1.1.1.86
   (R)-2,3-Dihydroxy-3-methylbutanoate + Nicotinamide adenine dinucleotide phosphate <=> (S)-2-Acetolactate + H+ + Nicotinamide adenine dinucleotide phosphate - reduced  (cytosol)
   Rhea 22068, 22069; KEGG R04439; MetaNetX MNXR97523

15. Acyl CoA dehydrogenase  isobutyryl CoA, EC 1.3.99.2
   2 Isobutyryl-CoA + O2 => 2 2-Methylprop-2-enoyl-CoA + 2 H2O  (cytosol)
   MetaNetX MNXR95362

16. IBHH
   2 methylbutyraldehyde + Nicotinamide adenine dinucleotide - reduced <=> H+ + Isobutanol + Nicotinamide adenine dinucleotide  (cytosol)
   Genes: k79_134_22 or k79_74_28

17. 3-isopropylmalate dehydrogenase, EC 1.1.1.85
   3-Carboxy-2-hydroxy-4-methylpentanoate + Nicotinamide adenine dinucleotide => 3-Carboxy-4-methyl-2-oxopentanoate + H+ + Nicotinamide adenine dinucleotide - reduced  (cytosol)
   Genes: k79_24_59
   Rhea 10892, 10893; KEGG R04426; MetaNetX MNXR100878

18. 2-Oxo-4-methyl-3-carboxypentanoate decarboxylation, EC 1.1.1.85
   3-Carboxy-4-methyl-2-oxopentanoate + H+ => 4-Methyl-2-oxopentanoate + CO2  (cytosol)
   Genes: k79_24_59 or k79_30_51 (can also be spontaneous)
   Rhea 25078, 25079; KEGG R01652; MetaNetX MNXR102180

19. 3-isopropylmalate dehydratase, EC 4.2.1.33
   3-Carboxy-2-hydroxy-4-methylpentanoate <=> 2-Isopropylmaleate + H2O  (cytosol)
   Genes: k79_24_58
   Rhea 10676, 10677; KEGG R04001; MetaNetX MNXR100827

20. Methylmalonate semialdehyde dehydrogenase, EC 1.2.1.27
   2-Methyl-3-oxopropanoate + Coenzyme A + Nicotinamide adenine dinucleotide => CO2 + Nicotinamide adenine dinucleotide - reduced + Propanoyl-CoA  (cytosol)
   KEGG R00922; MetaNetX MNXR101662

21. L-threonine deaminase, EC 4.3.1.19
   L-Threonine => 2-Oxobutanoate + Ammonium  (cytosol)
   Genes: k79_126_26 or k79_42_15
   Rhea 22108, 22109; KEGG R00996; MetaNetX MNXR104714

22. Dihydroxy-acid dehydratase (2,3-dihydroxy-3-methylbutanoate), EC 4.2.1.9
   (R)-2,3-Dihydroxy-3-methylbutanoate => 3-Methyl-2-oxobutanoate + H2O  (cytosol)
   Rhea 24809, 24810; KEGG R04441; MetaNetX MNXR97358